superoxide radicals degradation in an organism or community that the file does not name
Subsystem of EL (cumbof/muODE), a genome-scale metabolic model of an organism or community that the file does not name. It holds 4 reactions and 2 genes.

1. hydrogen-peroxide:hydrogen-peroxide oxidoreductase, EC 1.11.1.6, 1.11.1.21
   2 H2O2 → 2 H2O + O2  (cytosol)
   Genes: CP001726_1_130 or CP001726_1_1968

2. methanol:hydrogen-peroxide oxidoreductase, EC 1.11.1.6, 1.11.1.21
   H2O2 + Methanol → 2 H2O + Formaldehyde  (cytosol)
   Genes: CP001726_1_130 or CP001726_1_1968

3. Hydorogen-peroxide:hydrogen-peroxide oxidoreductase, EC 1.11.1.6, 1.11.1.21
   3 O2 + 2 3-Hydroxyanthranilate → 3 H2O2 + Cinnavalininate  (cytosol)
   Genes: CP001726_1_130 or CP001726_1_1968

4. Hydorogen-peroxide:hydrogen-peroxide oxidoreductase, EC 1.11.1.6, 1.11.1.21
   4 O2 + 2 3-Hydroxyanthranilate → 2 H+ + 2 H2O2 + Cinnavalininate + 2 O2-  (cytosol)
   Genes: CP001726_1_130 or CP001726_1_1968

Genes: CP001726_1_130, CP001726_1_1968